AGORA2 Mycobacterium avium subsp paratuberculosis S5: Histidine metabolism
Organism: Mycobacterium avium subsp paratuberculosis S5
16 reactions and 36 genes.
Reactions are grouped by the subsystem they have in other AGORA2 strains.

reaction | equation | compartment | EC | gene rule | PMID
ATP phosphoribosyltransferase | ATP + 5-Phospho-alpha-D-ribose 1-diphosphate -> Diphosphate + 1-(5-Phosphoribosyl)-ATP | cytoplasm | 2.4.2.17 | 1247747.5.2325_1.peg | -
phosphoribosyl-ATP pyrophosphatase | Water + 1-(5-Phosphoribosyl)-ATP -> proton + Diphosphate + 1-(5-Phosphoribosyl)-AMP | cytoplasm | 3.6.1.31 | 1247747.5.2326_4.peg | -
phosphoribosyl-AMP cyclohydrolase | Water + 1-(5-Phosphoribosyl)-AMP -> 1-(5-Phosphoribosyl)-5-[(5-phosphoribosylamino)methylideneamino]imidazole-4-carboxamide | cytoplasm | 3.5.4.19 | 1247747.5.1698_5.peg | -
1-(5-phosphoribosyl)-5-[(5-phosphoribosylamino)methylideneamino)imidazole-4-carboxamide isomerase | 1-(5-Phosphoribosyl)-5-[(5-phosphoribosylamino)methylideneamino]imidazole-4-carboxamide <-> 5-[(5-phospho-1-deoxyribulos-1-ylamino)methylideneamino]-1-(5-phosphoribosyl)imidazole-4-carboxamide | cytoplasm | 5.3.1.16 | 1247747.5.1695_6.peg | -
Imidazole-glycerol-3-phosphate synthase | L-glutamine + 5-[(5-phospho-1-deoxyribulos-1-ylamino)methylideneamino]-1-(5-phosphoribosyl)imidazole-4-carboxamide -> 5-Amino-1-(5-Phospho-D-ribosyl)imidazole-4-carboxamide + D-erythro-1-(Imidazol-4-yl)glycerol 3-phosphate + L-glutamate + proton | cytoplasm | 2.4.2.- | 1247747.5.1694_7.peg | -
imidazoleglycerol-phosphate dehydratase | D-erythro-1-(Imidazol-4-yl)glycerol 3-phosphate -> Water + 3-(Imidazol-4-yl)-2-oxopropyl phosphate | cytoplasm | 4.2.1.19 | 1247747.5.1693_8.peg | -
Histidinol-phosphate aminotransferase (EC 2.6.1.9) | 2-Oxoglutarate + L-Histidinol phosphate <-> L-glutamate + 3-(Imidazol-4-yl)-2-oxopropyl phosphate | cytoplasm | 2.6.1.9 | 1247747.5.1692_9.peg | -
formimidoylglutamase | N-Formimidoyl-L-glutamate + Water + proton -> Formamide + L-glutamate | cytoplasm | 3.5.3.8 | D522_RS05900 | -
histidinol-phosphatase | Water + L-Histidinol phosphate -> L-Histidinol + hydrogenphosphate | cytoplasm | 3.1.3.15 | 1247747.5.1696_12.peg or 1247747.5.3601_12.peg | -
histidinol dehydrogenase | Water + L-Histidinol + 2 Nicotinamide adenine dinucleotide -> 3 proton + L-histidine + 2 Nicotinamide adenine dinucleotide - reduced | cytoplasm | 1.1.1.23 | 1247747.5.1691_15.peg | -
Histidine Decarboxylase | proton + L-histidine -> Carbon dioxide + Histamine | cytoplasm | 4.1.1.22, 4.1.1.28 | WP_003877648.1 or D522_RS07280 | -
L-histidinol:NAD+ oxidoreductase | L-Histidinol + Nicotinamide adenine dinucleotide <-> proton + L-Histidinal + Nicotinamide adenine dinucleotide - reduced | cytoplasm | - | D522_RS07905 or WP_003876205.1 or D522_RS07905 or WP_003876205.1 | -
L-histidinal:NAD+ oxidoreductase | Water + L-Histidinal + Nicotinamide adenine dinucleotide -> 2 proton + L-histidine + Nicotinamide adenine dinucleotide - reduced | cytoplasm | - | WP_003876205.1 or D522_RS07905 or D522_RS07905 or WP_003876205.1 | -
Imidazole Acetaldeyde Dehydrogenase | Water + imidazole-4-acetaldehyde + Nicotinamide adenine dinucleotide -> 2 proton + imidazol-4-ylacetate + Nicotinamide adenine dinucleotide - reduced | cytoplasm | 1.2.1.3 | D522_RS05300 or WP_003875945.1 or D522_RS12025 or D522_RS12710 or WP_003874510.1 or D522_RS14725 or WP_031350714.1 or D522_RS19350 or WP_003873756.1 or D522_RS03230 or WP_003875944.1 or WP_003875492.1 or D522_RS20695 or D522_RS18620 or D522_RS04310 or WP_003875763.1 or WP_003878690.1 or WP_010948959.1 or D522_RS12705 | -
iad[c] amidohydrolase | Water + Indole-3-acetamide -> indole-3-acetate + Ammonium | cytoplasm | 3.5.1.4 | D522_RS20800 | -
N-Formyl-L-aspartate amidohydrolase | Water + N-Formyl-L-aspartate <-> L-aspartate + Formate | cytoplasm | - | D522_RS10425 | -